Carbon metabolism - Salinibacter ruber DSM 13855
KEGG pathway sru01200
Organism: Salinibacter ruber DSM 13855 (Prokaryotes > Bacteria > Rhodothermota > Salinibacter)
Derived from the reference map by orthology, which does not show that the pathway is active here.
Class: Pathway map

[Pentose phosphate pathway (Pentose phosphate cycle) (module M00004, complete in this genome)]
1) beta-D-Glucose 6-phosphate => D-Glucono-1,5-lactone 6-phosphate. beta-D-Glucose 6-phosphate + NADP+ <=> D-Glucono-1,5-lactone 6-phosphate + NADPH + H+ (R02736, EC 1.1.1.363, 1.1.1.49). Catalysed by glucose-6-phosphate 1-dehydrogenase: zwf (SRU_0078). Alternatively: beta-D-Glucose 6-phosphate + NAD+ <=> D-Glucono-1,5-lactone 6-phosphate + NADH + H+ (R10907, EC 1.1.1.363). Catalysed by glucose-6-phosphate 1-dehydrogenase: zwf.
2) D-Glucono-1,5-lactone 6-phosphate => 6-Phospho-D-gluconate. D-Glucono-1,5-lactone 6-phosphate + H2O <=> 6-Phospho-D-gluconate (R02035, EC 3.1.1.31). Catalysed by 6-phosphogluconolactonase: pgl (SRU_0864).
3) 6-Phospho-D-gluconate => D-Ribulose 5-phosphate. 6-Phospho-D-gluconate + NADP+ <=> D-Ribulose 5-phosphate + CO2 + NADPH + H+ (R01528, EC 1.1.1.44). Catalysed by 6-phosphogluconate dehydrogenase: gnd (SRU_0079). Alternatively: 6-Phospho-D-gluconate + NAD+ <=> D-Ribulose 5-phosphate + CO2 + NADH + H+ (R10221, EC 1.1.1.343). Catalysed by 6-phosphogluconate dehydrogenase: gnd.
4) D-Ribulose 5-phosphate <=> D-Xylulose 5-phosphate (R01529, EC 5.1.3.1). Catalysed by ribulose-phosphate 3-epimerase: rpe (SRU_0007).
5) From the product of step 3: D-Ribulose 5-phosphate <=> D-Ribose 5-phosphate. D-Ribose 5-phosphate <=> D-Ribulose 5-phosphate (R01056, EC 5.3.1.6). Catalysed by ribose 5-phosphate isomerase A: rpiA (SRU_0511).
6) D-Ribose 5-phosphate + D-Xylulose 5-phosphate <=> Sedoheptulose 7-phosphate + D-Glyceraldehyde 3-phosphate. Sedoheptulose 7-phosphate + D-Glyceraldehyde 3-phosphate <=> D-Ribose 5-phosphate + D-Xylulose 5-phosphate (R01641, EC 2.2.1.1). Catalysed by transketolase: tkt (SRU_0275).
7) Sedoheptulose 7-phosphate + D-Glyceraldehyde 3-phosphate <=> D-Erythrose 4-phosphate + D-Fructose 6-phosphate (R08575, EC 2.2.1.2). Catalysed by transaldolase: SRU_0276, SRU_1940; transaldolase / glucose-6-phosphate isomerase: tal (SRU_0080).
8) D-Erythrose 4-phosphate + D-Xylulose 5-phosphate <=> D-Fructose 6-phosphate + D-Glyceraldehyde 3-phosphate. D-Fructose 6-phosphate + D-Glyceraldehyde 3-phosphate <=> D-Erythrose 4-phosphate + D-Xylulose 5-phosphate (R01067, EC 2.2.1.1). Catalysed by transketolase: tkt.
9) D-Fructose 6-phosphate <=> alpha-D-Glucose 6-phosphate. alpha-D-Glucose 6-phosphate <=> D-Fructose 6-phosphate (R13199, EC 5.3.1.9). Catalysed by transaldolase / glucose-6-phosphate isomerase: tal.
10) alpha-D-Glucose 6-phosphate <=> beta-D-Glucose 6-phosphate (R02739, EC 5.3.1.9). Catalysed by transaldolase / glucose-6-phosphate isomerase: tal.

[Glycolysis (Embden-Meyerhof pathway), glucose => pyruvate (module M00001, complete in this genome)]
1) alpha-D-Glucose => alpha-D-Glucose 6-phosphate. ATP + alpha-D-Glucose <=> ADP + alpha-D-Glucose 6-phosphate (R01786, EC 2.7.1.2). Catalysed by glucokinase: SRU_0785.
2) alpha-D-Glucose 6-phosphate <=> D-Fructose 6-phosphate. Reaction R13199 (tal), as in step 9 of module M00004.
3) D-Fructose 6-phosphate => D-Fructose 1,6-bisphosphate. ATP + D-Fructose 6-phosphate <=> ADP + D-Fructose 1,6-bisphosphate (R00756, EC 2.7.1.11). Catalysed by 6-phosphofructokinase 1: pfkA (SRU_0825); ATP-dependent phosphofructokinase / diphosphate-dependent phosphofructokinase: SRU_2111.
4) D-Fructose 1,6-bisphosphate <=> Glycerone phosphate + D-Glyceraldehyde 3-phosphate (R01068, EC 4.1.2.13). Catalysed by fructose-bisphosphate aldolase, class I: SRU_1906.
5) Glycerone phosphate <=> D-Glyceraldehyde 3-phosphate. D-Glyceraldehyde 3-phosphate <=> Glycerone phosphate (R01015, EC 5.3.1.1). Catalysed by triosephosphate isomerase (TIM): tpiA (SRU_1905).
6) D-Glyceraldehyde 3-phosphate <=> 3-Phospho-D-glyceroyl phosphate. D-Glyceraldehyde 3-phosphate + Orthophosphate + NAD+ <=> 3-Phospho-D-glyceroyl phosphate + NADH + H+ (R01061, EC 1.2.1.12). Catalysed by glyceraldehyde 3-phosphate dehydrogenase (phosphorylating): gap (SRU_1200).
7) 3-Phospho-D-glyceroyl phosphate <=> 3-Phospho-D-glycerate. ATP + 3-Phospho-D-glycerate <=> ADP + 3-Phospho-D-glyceroyl phosphate (R01512, EC 2.7.2.3). Catalysed by phosphoglycerate kinase: pgk (SRU_1199).
8) 3-Phospho-D-glycerate <=> 2-Phospho-D-glycerate. 2-Phospho-D-glycerate <=> 3-Phospho-D-glycerate (R01518, EC 5.4.2.12). Catalysed by 2,3-bisphosphoglycerate-independent phosphoglycerate mutase: SRU_1986, gpmI (SRU_2355).
9) 2-Phospho-D-glycerate <=> Phosphoenolpyruvate. 2-Phospho-D-glycerate <=> Phosphoenolpyruvate + H2O (R00658, EC 4.2.1.11). Catalysed by enolase 1/2/3: eno (SRU_0787).
10) Phosphoenolpyruvate => Pyruvate. ATP + Pyruvate <=> ADP + Phosphoenolpyruvate (R00200, EC 2.7.1.40). Catalysed by pyruvate kinase: pykA (SRU_1027).

[Citrate cycle (TCA cycle, Krebs cycle) (module M00009, complete in this genome)]
1) Acetyl-CoA + Oxaloacetate <=> Citrate. Citrate + CoA <=> Acetyl-CoA + H2O + Oxaloacetate (R00351, EC 2.3.3.1, 2.3.3.5). Catalysed by citrate synthase: citA (SRU_0488).
2) Citrate => Isocitrate. Citrate <=> cis-Aconitate + H2O (R01325, EC 4.2.1.3). Catalysed by aconitate hydratase: SRU_1477, acnA (SRU_1866). Then: Isocitrate <=> cis-Aconitate + H2O (R01900, EC 4.2.1.3). Catalysed by aconitate hydratase: SRU_1477, acnA. Alternatively: Citrate <=> Isocitrate (R01324, EC 4.2.1.3). Catalysed by aconitate hydratase: SRU_1477, acnA.
3) Isocitrate => 2-Oxoglutarate. Isocitrate + NADP+ <=> Oxalosuccinate + NADPH + H+ (R01899, EC 1.1.1.42). Catalysed by isocitrate dehydrogenase: icd (SRU_1973). Then: Oxalosuccinate <=> 2-Oxoglutarate + CO2 (R00268, EC 1.1.1.42). Catalysed by isocitrate dehydrogenase: icd. Alternatively: Isocitrate + NADP+ <=> 2-Oxoglutarate + CO2 + NADPH + H+ (R00267, EC 1.1.1.42). Catalysed by isocitrate dehydrogenase: icd. Alternatively: Isocitrate + NAD+ <=> 2-Oxoglutarate + CO2 + NADH + H+ (R00709, EC 1.1.1.41). Catalysed by isocitrate dehydrogenase (NAD+): SRU_1677.
4) 2-Oxoglutarate + Enzyme N6-(lipoyl)lysine => [Dihydrolipoyllysine-residue succinyltransferase] S-succinyldihydrolipoyllysine. 2-Oxoglutarate + Thiamin diphosphate <=> 3-Carboxy-1-hydroxypropyl-ThPP + CO2 (R00621, EC 1.2.4.2). Catalysed by multifunctional 2-oxoglutarate metabolism enzyme: sucA (SRU_1173). Then: 3-Carboxy-1-hydroxypropyl-ThPP + Enzyme N6-(lipoyl)lysine <=> [Dihydrolipoyllysine-residue succinyltransferase] S-succinyldihydrolipoyllysine + Thiamin diphosphate (R03316, EC 1.2.4.2). Catalysed by multifunctional 2-oxoglutarate metabolism enzyme: sucA. Alternatively: 2-Oxoglutarate + Enzyme N6-(lipoyl)lysine <=> [Dihydrolipoyllysine-residue succinyltransferase] S-succinyldihydrolipoyllysine + CO2 (R01700, EC 1.2.4.2). Catalysed by multifunctional 2-oxoglutarate metabolism enzyme: sucA.
5) [Dihydrolipoyllysine-residue succinyltransferase] S-succinyldihydrolipoyllysine => Succinyl-CoA + Enzyme N6-(dihydrolipoyl)lysine. Succinyl-CoA + Enzyme N6-(dihydrolipoyl)lysine <=> CoA + [Dihydrolipoyllysine-residue succinyltransferase] S-succinyldihydrolipoyllysine (R02570, EC 2.3.1.61). Catalysed by multifunctional 2-oxoglutarate metabolism enzyme: sucA.
6) Enzyme N6-(dihydrolipoyl)lysine => Enzyme N6-(lipoyl)lysine. Enzyme N6-(dihydrolipoyl)lysine + NAD+ <=> Enzyme N6-(lipoyl)lysine + NADH + H+ (R07618, EC 1.8.1.4). Catalysed by dihydrolipoyl dehydrogenase: lpdA (SRU_1603).
  Alternative to steps 4-5: 2-Oxoglutarate <=> Succinyl-CoA. 2 Reduced ferredoxin + Succinyl-CoA + CO2 + 2 H+ <=> 2 Oxidized ferredoxin + 2-Oxoglutarate + CoA (R01197, EC 1.2.7.11, 1.2.7.3). Catalysed by 2-oxoglutarate/2-oxoacid ferredoxin oxidoreductase subunit alpha: SRU_0423; 2-oxoglutarate/2-oxoacid ferredoxin oxidoreductase subunit beta: SRU_0424.
7) Succinyl-CoA <=> Succinate. ATP + Succinate + CoA <=> ADP + Orthophosphate + Succinyl-CoA (R00405, EC 6.2.1.5). Catalysed by succinyl-CoA synthetase alpha subunit: sucD (SRU_0670); succinyl-CoA synthetase beta subunit: SRU_1125.
8) Succinate <=> Fumarate. Quinone + Succinate <=> Hydroquinone + Fumarate (R02164, EC 1.3.5.1). Catalysed by succinate dehydrogenase flavoprotein subunit: sdhA (SRU_0485), SRU_2444; succinate dehydrogenase iron-sulfur subunit: sdhB (SRU_0484); succinate dehydrogenase cytochrome b subunit: SRU_0487; succinate dehydrogenase membrane anchor subunit: SRU_0486.
9) Fumarate <=> (S)-Malate. (S)-Malate <=> Fumarate + H2O (R01082, EC 4.2.1.2). Catalysed by fumarate hydratase, class II: SRU_1611.
10) (S)-Malate <=> Oxaloacetate. (S)-Malate + NAD+ <=> Oxaloacetate + NADH + H+ (R00342, EC 1.1.1.37). Catalysed by malate dehydrogenase: mdh (SRU_1571).

[Glycine cleavage system (module M00621, complete in this genome)]
1) Glycine + Lipoylprotein <=> [Protein]-S8-aminomethyldihydrolipoyllysine + CO2 (R03425, EC 1.4.4.2). Catalysed by glycine cleavage system P protein (glycine dehydrogenase): gcvP (SRU_1257).
2) [Protein]-S8-aminomethyldihydrolipoyllysine + Tetrahydrofolate <=> Dihydrolipoylprotein + 5,10-Methylenetetrahydrofolate + Ammonia (R04125, EC 2.1.2.10). Catalysed by glycine cleavage system T protein (aminomethyltransferase): gcvT (SRU_1617).
3) Dihydrolipoylprotein => Lipoylprotein. Dihydrolipoylprotein + NAD+ <=> Lipoylprotein + NADH + H+ (R03815, EC 1.8.1.4). Catalysed by dihydrolipoyl dehydrogenase: lpdA.
4) From the substrate of step 2: Glycine + Tetrahydrofolate => Ammonia + 5,10-Methylenetetrahydrofolate. Glycine + Tetrahydrofolate + NAD+ <=> 5,10-Methylenetetrahydrofolate + Ammonia + CO2 + NADH + H+ (R01221, EC 1.4.1.27). Catalysed by glycine cleavage system P protein (glycine dehydrogenase): gcvP; dihydrolipoyl dehydrogenase: lpdA; glycine cleavage system T protein (aminomethyltransferase): gcvT; glycine cleavage system H protein: gcvH (SRU_2076).

[Reductive pentose phosphate cycle (Calvin cycle) (module M00165, partly present)]
1) CO2 + D-Ribulose 1,5-bisphosphate => 3-Phospho-D-glycerate. Reaction R00024. No gene is listed for this step.
2) 3-Phospho-D-glycerate <=> 3-Phospho-D-glyceroyl phosphate. Reaction R01512 (pgk), as in step 7 of module M00001.
3) 3-Phospho-D-glyceroyl phosphate <=> D-Glyceraldehyde 3-phosphate. Reaction R01061 (gap), as in step 6 of module M00001.
4) D-Glyceraldehyde 3-phosphate <=> Glycerone phosphate. Reaction R01015 (tpiA), as in step 5 of module M00001.
5) D-Glyceraldehyde 3-phosphate + Glycerone phosphate <=> D-Fructose 1,6-bisphosphate. Reaction R01068 (SRU_1906), as in step 4 of module M00001.
6) D-Fructose 1,6-bisphosphate => D-Fructose 6-phosphate. D-Fructose 1,6-bisphosphate + H2O <=> D-Fructose 6-phosphate + Orthophosphate (R00762, EC 3.1.3.11). Catalysed by fructose-1,6-bisphosphatase I: fbp (SRU_1474), fbp (SRU_1856).
7) D-Fructose 6-phosphate + D-Glyceraldehyde 3-phosphate <=> D-Erythrose 4-phosphate + D-Xylulose 5-phosphate. Reaction R01067 (tkt), as in step 8 of module M00004.
8) D-Erythrose 4-phosphate + Glycerone phosphate => Sedoheptulose 1,7-bisphosphate. Sedoheptulose 1,7-bisphosphate <=> Glycerone phosphate + D-Erythrose 4-phosphate (R01829, EC 4.1.2.13). Catalysed by fructose-bisphosphate aldolase, class I: SRU_1906.
9) From the product of step 7: D-Erythrose 4-phosphate + D-Fructose 6-phosphate <=> Sedoheptulose 7-phosphate + D-Glyceraldehyde 3-phosphate. Reaction R08575 (SRU_0276, SRU_1940, tal), as in step 7 of module M00004.
10) From the product of step 8: Sedoheptulose 1,7-bisphosphate => Sedoheptulose 7-phosphate. Reaction R01845. No gene is listed for this step.
11) Sedoheptulose 7-phosphate + D-Glyceraldehyde 3-phosphate <=> D-Ribose 5-phosphate + D-Xylulose 5-phosphate. Reaction R01641 (tkt), as in step 6 of module M00004.
12) D-Ribose 5-phosphate <=> D-Ribulose 5-phosphate. Reaction R01056 (rpiA), as in step 5 of module M00004.
13) From the product of step 11: D-Xylulose 5-phosphate <=> D-Ribulose 5-phosphate. Reaction R01529 (rpe), as in step 4 of module M00004.
14) D-Ribulose 5-phosphate => D-Ribulose 1,5-bisphosphate. Reaction R01523. No gene is listed for this step.

[Reductive citrate cycle (Arnon-Buchanan cycle) (module M00173, partly present)]
1) Acetyl-CoA <=> Pyruvate. 2 Reduced ferredoxin + Acetyl-CoA + CO2 + 2 H+ <=> 2 Oxidized ferredoxin + Pyruvate + CoA (R01196, EC 1.2.7.11). Catalysed by 2-oxoglutarate/2-oxoacid ferredoxin oxidoreductase subunit alpha: SRU_0423; 2-oxoglutarate/2-oxoacid ferredoxin oxidoreductase subunit beta: SRU_0424.
2) Pyruvate => Phosphoenolpyruvate. ATP + Pyruvate + H2O <=> AMP + Phosphoenolpyruvate + Orthophosphate (R00199, EC 2.7.9.2). Catalysed by pyruvate, water dikinase: ppsA (SRU_1138).
3) Phosphoenolpyruvate => Oxaloacetate. Orthophosphate + Oxaloacetate <=> H2O + Phosphoenolpyruvate + CO2 (R00345, EC 4.1.1.31). Catalysed by phosphoenolpyruvate carboxylase: ppc (SRU_0093).
  Alternative to steps 2-3: Pyruvate => Oxaloacetate. ATP + Pyruvate + HCO3- <=> ADP + Orthophosphate + Oxaloacetate (R00344, EC 6.4.1.1). Catalysed by pyruvate carboxylase subunit B: pycA (SRU_0828).
4) Oxaloacetate <=> (S)-Malate. Reaction R00342 (mdh), as in step 10 of module M00009.
5) (S)-Malate <=> Fumarate. Reaction R01082 (SRU_1611), as in step 9 of module M00009.
6) Fumarate <=> Succinate. Reaction R02164 (sdhA, SRU_2444, sdhB, SRU_0487, SRU_0486), as in step 8 of module M00009.
7) Succinate <=> Succinyl-CoA. Reaction R00405 (sucD, SRU_1125), as in step 7 of module M00009.
8) Succinyl-CoA <=> 2-Oxoglutarate. Reaction R01197 (SRU_0423, SRU_0424), as in the alternative to steps 4-5 of module M00009.
9) 2-Oxoglutarate <=> Isocitrate. Reaction R00267 (icd), as in step 3 of module M00009.
10) Isocitrate => cis-Aconitate. Reaction R01900 (SRU_1477, acnA), as in step 2 of module M00009.
11) cis-Aconitate => Citrate. Reaction R01325 (SRU_1477, acnA), as in step 2 of module M00009.
12) Citrate => (3S)-Citryl-CoA. Reaction R01322. No gene is listed for this step.
13) (3S)-Citryl-CoA => Oxaloacetate + Acetyl-CoA. Reaction R00354. No gene is listed for this step.

[Formaldehyde assimilation, serine pathway (module M00346, partly present)]
1) Glycine => L-Serine. 5,10-Methylenetetrahydrofolate + Glycine + H2O <=> Tetrahydrofolate + L-Serine (R00945, EC 2.1.2.1). Catalysed by glycine hydroxymethyltransferase: glyA (SRU_0775).
2) L-Serine => Hydroxypyruvate. Reaction R00588. No gene is listed for this step.
3) Hydroxypyruvate => D-Glycerate. Reaction R01388. No gene is listed for this step.
4) D-Glycerate => 2-Phospho-D-glycerate. D-Glycerate + ATP <=> 2-Phospho-D-glycerate + ADP (R08572, EC 2.7.1.165). Catalysed by glycerate 2-kinase: SRU_1550.
5) 2-Phospho-D-glycerate <=> Phosphoenolpyruvate. Reaction R00658 (eno), as in step 9 of module M00001.
6) Phosphoenolpyruvate => Oxaloacetate. Reaction R00345 (ppc), as in step 3 of module M00173.
7) Oxaloacetate <=> (S)-Malate. Reaction R00342 (mdh), as in step 10 of module M00009.
8) (S)-Malate => L-Malyl-CoA. Reaction R01256. No gene is listed for this step.
9) L-Malyl-CoA <=> Glyoxylate. Reaction R00473. No gene is listed for this step.
10) Glyoxylate => Glycine. Reaction R00588. No gene is listed for this step.

[Further reactions]
  Acetyl-CoA => Malonyl-CoA. ATP + Acetyl-CoA + HCO3- <=> ADP + Orthophosphate + Malonyl-CoA (R00742, EC 6.4.1.2). Catalysed by acetyl-CoA carboxylase, biotin carboxylase subunit: accC (SRU_0937); acetyl-CoA carboxylase carboxyl transferase subunit alpha: accA (SRU_2348); acetyl-CoA carboxylase carboxyl transferase subunit beta: accD (SRU_1155); acetyl-CoA carboxylase biotin carboxyl carrier protein: accB (SRU_0936).
  3-Hydroxypropionyl-CoA => Propenoyl-CoA. 3-Hydroxypropionyl-CoA <=> Propenoyl-CoA + H2O (R03045, EC 4.2.1.17). Catalysed by 3-hydroxyacyl-CoA dehydrogenase / enoyl-CoA hydratase / 3-hydroxybutyryl-CoA epimerase: yfcX (SRU_1459).
  Propanoyl-CoA => (S)-Methylmalonyl-CoA. ATP + Propanoyl-CoA + HCO3- <=> ADP + Orthophosphate + (S)-Methylmalonyl-CoA (R01859, EC 6.4.1.3). Catalysed by propionyl-CoA carboxylase beta subunit: pccB (SRU_2246).
  (R)-Methylmalonyl-CoA <=> Succinyl-CoA (R00833, EC 5.4.99.2). Catalysed by methylmalonyl-CoA mutase: SRU_1791, mutA (SRU_1792).
  Crotonoyl-CoA <=> (S)-3-Hydroxybutanoyl-CoA. (S)-3-Hydroxybutanoyl-CoA <=> Crotonoyl-CoA + H2O (R03026, EC 4.2.1.17). Catalysed by 3-hydroxyacyl-CoA dehydrogenase / enoyl-CoA hydratase / 3-hydroxybutyryl-CoA epimerase: yfcX.
  (S)-3-Hydroxybutanoyl-CoA <=> Acetoacetyl-CoA. (S)-3-Hydroxybutanoyl-CoA + NAD+ <=> Acetoacetyl-CoA + NADH + H+ (R01975, EC 1.1.1.35). Catalysed by 3-hydroxyacyl-CoA dehydrogenase / enoyl-CoA hydratase / 3-hydroxybutyryl-CoA epimerase: yfcX; 3-hydroxyacyl-CoA dehydrogenase: SRU_1210.
  Acetoacetyl-CoA <=> Acetyl-CoA. 2 Acetyl-CoA <=> CoA + Acetoacetyl-CoA (R00238, EC 2.3.1.9). Catalysed by acetyl-CoA C-acetyltransferase: SRU_1547.
  (R)-3-Hydroxybutanoyl-CoA <=> Crotonoyl-CoA. (R)-3-Hydroxybutanoyl-CoA <=> Crotonoyl-CoA + H2O (R03027, EC 4.2.1.55). Catalysed by 3-hydroxybutyryl-CoA dehydratase: SRU_0069.
  (S)-Malate <=> Pyruvate. (S)-Malate + NAD+ <=> Pyruvate + CO2 + NADH + H+ (R00214, EC 1.1.1.38). Catalysed by malate dehydrogenase (oxaloacetate-decarboxylating): SRU_1786.
  Acetate => Acetyl-CoA. ATP + Acetate + CoA <=> AMP + Diphosphate + Acetyl-CoA (R00235, EC 6.2.1.1). Catalysed by acetyl-CoA synthetase: acs (SRU_1684), acs (SRU_1820).
  10-Formyltetrahydrofolate => 5,10-Methenyltetrahydrofolate. 5,10-Methenyltetrahydrofolate + H2O <=> 10-Formyltetrahydrofolate + H+ (R01655, EC 3.5.4.9). Catalysed by methylenetetrahydrofolate dehydrogenase (NADP+) / methenyltetrahydrofolate cyclohydrolase: SRU_1839.
  5,10-Methenyltetrahydrofolate => 5,10-Methylenetetrahydrofolate. 5,10-Methylenetetrahydrofolate + NADP+ <=> 5,10-Methenyltetrahydrofolate + NADPH (R01220, EC 1.5.1.5). Catalysed by methylenetetrahydrofolate dehydrogenase (NADP+) / methenyltetrahydrofolate cyclohydrolase: SRU_1839.
  5,10-Methylenetetrahydrofolate => 5-Methyltetrahydrofolate. 5-Methyltetrahydrofolate + NAD+ <=> 5,10-Methylenetetrahydrofolate + NADH + H+ (R07168, EC 1.5.1.54). Catalysed by methylenetetrahydrofolate reductase (NADH): metF (SRU_2094).
  Propanoyl-CoA => Propenoyl-CoA. Propanoyl-CoA + Oxygen <=> Propenoyl-CoA + Hydrogen peroxide (R12356, EC 1.3.3.6). Catalysed by acyl-CoA oxidase: SRU_1701.
  Oxaloacetate => Phosphoenolpyruvate. ATP + Oxaloacetate <=> ADP + Phosphoenolpyruvate + CO2 (R00341, EC 4.1.1.49). Catalysed by phosphoenolpyruvate carboxykinase (ATP): pckA (SRU_1835), pckA (SRU_2373).
  3-Phosphonooxypyruvate => O-Phospho-L-serine. O-Phospho-L-serine + 2-Oxoglutarate <=> 3-Phosphonooxypyruvate + L-Glutamate (R04173, EC 2.6.1.52). Catalysed by phosphoserine aminotransferase: serC (SRU_2207).
  D-Ribose 5-phosphate <=> 5-Phospho-alpha-D-ribose 1-diphosphate. ATP + D-Ribose 5-phosphate <=> AMP + 5-Phospho-alpha-D-ribose 1-diphosphate (R01049, EC 2.7.6.1). Catalysed by ribose-phosphate pyrophosphokinase: prsA (SRU_0459), SRU_0815.
  2-Oxoglutarate <=> L-Glutamate. L-Glutamate + NADP+ + H2O <=> 2-Oxoglutarate + Ammonia + NADPH + H+ (R00248, EC 1.4.1.3). Catalysed by glutamate dehydrogenase (NAD(P)+): gdhA (SRU_0505), SRU_2255.
  (Z)-But-2-ene-1,2,3-tricarboxylate <=> (2S,3R)-3-Hydroxybutane-1,2,3-tricarboxylate. (2S,3R)-3-Hydroxybutane-1,2,3-tricarboxylate <=> (Z)-But-2-ene-1,2,3-tricarboxylate + H2O (R04425, EC 4.2.1.99). Catalysed by aconitate hydratase A / 2-methylisocitrate dehydratase: acnA.
  Pyruvate => Acetyl-CoA. Pyruvate + CoA + NAD+ <=> Acetyl-CoA + CO2 + NADH + H+ (R00209, EC 1.2.1.104). Catalysed by pyruvate dehydrogenase E1 component subunit alpha: SRU_1971; pyruvate dehydrogenase E1 component subunit beta: SRU_1970; dihydrolipoyl dehydrogenase: lpdA; pyruvate dehydrogenase E2 component (dihydrolipoyllysine-residue acetyltransferase): SRU_0811, SRU_1969.
  Butanoyl-CoA => Crotonoyl-CoA. Butanoyl-CoA + FAD <=> FADH2 + Crotonoyl-CoA (R01175, EC 1.3.3.6). Catalysed by acyl-CoA oxidase: SRU_1701.
  (S)-3-Hydroxybutanoyl-CoA <=> Acetoacetyl-CoA. (S)-3-Hydroxybutanoyl-CoA + NADP+ <=> Acetoacetyl-CoA + NADPH + H+ (R01976, EC 1.1.1.157). Catalysed by 3-hydroxybutyryl-CoA dehydrogenase: SRU_1413.
  2-Oxoglutarate => Succinyl-CoA. 2-Oxoglutarate + CoA + NAD+ <=> Succinyl-CoA + CO2 + NADH + H+ (R08549, EC 1.2.1.105). Catalysed by dihydrolipoyl dehydrogenase: lpdA; multifunctional 2-oxoglutarate metabolism enzyme: sucA.
  alpha-D-Glucose 6-phosphate <=> beta-D-Fructose 6-phosphate (R02740, EC 5.3.1.9). Catalysed by transaldolase / glucose-6-phosphate isomerase: tal.
  L-Serine => Ammonia + Pyruvate. L-Serine <=> Pyruvate + Ammonia (R00220, EC 4.3.1.19). Catalysed by threonine dehydratase: ilvA (SRU_2287).

[Modules complete in this genome]
  Citrate cycle, first carbon oxidation, oxaloacetate => 2-oxoglutarate (M00010)
  Citrate cycle, second carbon oxidation, 2-oxoglutarate => oxaloacetate (M00011)
  Glycolysis, core module involving three-carbon compounds (M00002)
  Pentose phosphate pathway (Pentose phosphate cycle) (M00004)
  PRPP biosynthesis, ribose-5P => PRPP (M00005)
  Pentose phosphate pathway, oxidative phase, glucose-6P => ribulose-5P (M00006)
  Glycolysis (Embden-Meyerhof pathway), glucose => pyruvate (M00001)
  Pentose phosphate pathway, non-oxidative phase, fructose-6P => ribose-5P (M00007)
  Citrate cycle (TCA cycle, Krebs cycle) (M00009)
  Glycine cleavage system (M00621)
  CAM (Crassulacean acid metabolism), dark (M00168)
  Pyruvate oxidation, pyruvate => acetyl-CoA (M00307)
